Pathway: Biosynthesis of amino acids - Variovorax sp. PAMC 28711
KEGG pathway vaa01230
Organism: Variovorax sp. PAMC 28711 (Prokaryotes > Bacteria > Betaproteobacteria > Variovorax)
The steps and any description are KEGG's general ones. This genome's genes are matched to them by orthology.
Class: Pathway map

[Valine/isoleucine biosynthesis, pyruvate => valine / 2-oxobutanoate => isoleucine (module M00019, complete in this genome)]
1) Pyruvate => (S)-2-Acetolactate. (S)-2-Acetolactate + CO2 <=> 2 Pyruvate (R00226, EC 2.2.1.6). Catalysed by acetolactate synthase I/II/III large subunit: AX767_17175, AX767_20650; acetolactate synthase I/III small subunit: AX767_20645.
2) (S)-2-Acetolactate <=> 3-Hydroxy-3-methyl-2-oxobutanoic acid (R05071, EC 1.1.1.86). Catalysed by ketol-acid reductoisomerase: AX767_20640.
3) 3-Hydroxy-3-methyl-2-oxobutanoic acid => (R)-2,3-Dihydroxy-3-methylbutanoate. (R)-2,3-Dihydroxy-3-methylbutanoate + NADP+ <=> 3-Hydroxy-3-methyl-2-oxobutanoic acid + NADPH + H+ (R04440, EC 1.1.1.86). Catalysed by ketol-acid reductoisomerase: AX767_20640.
Alternative to steps 2-3: (S)-2-Acetolactate => (R)-2,3-Dihydroxy-3-methylbutanoate. (R)-2,3-Dihydroxy-3-methylbutanoate + NADP+ <=> (S)-2-Acetolactate + NADPH + H+ (R04439, EC 1.1.1.86). Catalysed by ketol-acid reductoisomerase: AX767_20640.
4) (R)-2,3-Dihydroxy-3-methylbutanoate => 3-Methyl-2-oxobutanoic acid. (R)-2,3-Dihydroxy-3-methylbutanoate <=> 3-Methyl-2-oxobutanoic acid + H2O (R04441, EC 4.2.1.9). Catalysed by dihydroxy-acid dehydratase: AX767_18485.
5) 3-Methyl-2-oxobutanoic acid <=> L-Valine. L-Valine + 2-Oxoglutarate <=> 3-Methyl-2-oxobutanoic acid + L-Glutamate (R01214, EC 2.6.1.42). Catalysed by branched-chain amino acid aminotransferase: AX767_09400.
6) New starting compound: 2-Oxobutanoate => (S)-2-Aceto-2-hydroxybutanoate. Pyruvate + 2-Oxobutanoate <=> (S)-2-Aceto-2-hydroxybutanoate + CO2 (R08648, EC 2.2.1.6). Catalysed by acetolactate synthase I/II/III large subunit: AX767_17175, AX767_20650; acetolactate synthase I/III small subunit: AX767_20645.
7) (S)-2-Aceto-2-hydroxybutanoate <=> (R)-3-Hydroxy-3-methyl-2-oxopentanoate (R05069, EC 1.1.1.86). Catalysed by ketol-acid reductoisomerase: AX767_20640.
8) (R)-3-Hydroxy-3-methyl-2-oxopentanoate => (R)-2,3-Dihydroxy-3-methylpentanoate. (R)-2,3-Dihydroxy-3-methylpentanoate + NADP+ <=> (R)-3-Hydroxy-3-methyl-2-oxopentanoate + NADPH + H+ (R05068, EC 1.1.1.86). Catalysed by ketol-acid reductoisomerase: AX767_20640.
9) (R)-2,3-Dihydroxy-3-methylpentanoate => (S)-3-Methyl-2-oxopentanoic acid. (R)-2,3-Dihydroxy-3-methylpentanoate <=> (S)-3-Methyl-2-oxopentanoic acid + H2O (R05070, EC 4.2.1.9). Catalysed by dihydroxy-acid dehydratase: AX767_18485.
10) (S)-3-Methyl-2-oxopentanoic acid <=> L-Isoleucine. L-Isoleucine + 2-Oxoglutarate <=> (S)-3-Methyl-2-oxopentanoic acid + L-Glutamate (R02199, EC 2.6.1.42). Catalysed by branched-chain amino acid aminotransferase: AX767_09400.

[Lysine biosynthesis, succinyl-DAP pathway, aspartate => lysine (module M00016, complete in this genome)]
1) L-Aspartate => 4-Phospho-L-aspartate. ATP + L-Aspartate <=> ADP + 4-Phospho-L-aspartate (R00480, EC 2.7.2.4). Catalysed by aspartate kinase: AX767_18150.
2) 4-Phospho-L-aspartate => L-Aspartate 4-semialdehyde. L-Aspartate 4-semialdehyde + Orthophosphate + NADP+ <=> 4-Phospho-L-aspartate + NADPH + H+ (R02291, EC 1.2.1.11). Catalysed by aspartate-semialdehyde dehydrogenase: AX767_15220.
3) L-Aspartate 4-semialdehyde => (2S,4S)-4-Hydroxy-2,3,4,5-tetrahydrodipicolinate. L-Aspartate 4-semialdehyde + Pyruvate <=> (2S,4S)-4-Hydroxy-2,3,4,5-tetrahydrodipicolinate + H2O (R10147, EC 4.3.3.7). Catalysed by 4-hydroxy-tetrahydrodipicolinate synthase: AX767_02085, AX767_04560, AX767_12995, AX767_17395.
4) (2S,4S)-4-Hydroxy-2,3,4,5-tetrahydrodipicolinate => 2,3,4,5-Tetrahydrodipicolinate. 2,3,4,5-Tetrahydrodipicolinate + NAD+ + H2O <=> (2S,4S)-4-Hydroxy-2,3,4,5-tetrahydrodipicolinate + NADH + H+ (R04198, EC 1.17.1.8). Catalysed by 4-hydroxy-tetrahydrodipicolinate reductase: AX767_11800. Alternatively: 2,3,4,5-Tetrahydrodipicolinate + NADP+ + H2O <=> (2S,4S)-4-Hydroxy-2,3,4,5-tetrahydrodipicolinate + NADPH + H+ (R04199, EC 1.17.1.8). Catalysed by 4-hydroxy-tetrahydrodipicolinate reductase: AX767_11800.
5) 2,3,4,5-Tetrahydrodipicolinate => N-Succinyl-2-L-amino-6-oxoheptanedioate. Succinyl-CoA + 2,3,4,5-Tetrahydrodipicolinate + H2O <=> CoA + N-Succinyl-2-L-amino-6-oxoheptanedioate (R04365, EC 2.3.1.117). Catalysed by 2,3,4,5-tetrahydropyridine-2,6-dicarboxylate N-succinyltransferase: AX767_19385.
6) N-Succinyl-2-L-amino-6-oxoheptanedioate => N-Succinyl-LL-2,6-diaminoheptanedioate. N-Succinyl-LL-2,6-diaminoheptanedioate + 2-Oxoglutarate <=> N-Succinyl-2-L-amino-6-oxoheptanedioate + L-Glutamate (R04475, EC 2.6.1.17). Catalysed by acetylornithine/N-succinyldiaminopimelate aminotransferase: AX767_15425; N-succinyldiaminopimelate aminotransferase: AX767_19390.
7) N-Succinyl-LL-2,6-diaminoheptanedioate => LL-2,6-Diaminoheptanedioate. N-Succinyl-LL-2,6-diaminoheptanedioate + H2O <=> Succinate + LL-2,6-Diaminoheptanedioate (R02734, EC 3.5.1.18). Catalysed by succinyl-diaminopimelate desuccinylase: AX767_04285, AX767_19375.
8) LL-2,6-Diaminoheptanedioate <=> meso-2,6-Diaminoheptanedioate (R02735, EC 5.1.1.7). Catalysed by diaminopimelate epimerase: AX767_07010.
9) meso-2,6-Diaminoheptanedioate => L-Lysine. meso-2,6-Diaminoheptanedioate <=> L-Lysine + CO2 (R00451, EC 4.1.1.20). Catalysed by diaminopimelate decarboxylase: AX767_05655.

[Histidine biosynthesis, PRPP => histidine (module M00026, complete in this genome)]
1) 5-Phospho-alpha-D-ribose 1-diphosphate => 1-(5-Phospho-D-ribosyl)-ATP. 1-(5-Phospho-D-ribosyl)-ATP + Diphosphate <=> ATP + 5-Phospho-alpha-D-ribose 1-diphosphate (R01071, EC 2.4.2.17). Catalysed by ATP phosphoribosyltransferase: hisG (AX767_05515).
2) 1-(5-Phospho-D-ribosyl)-ATP => Phosphoribosyl-AMP. 1-(5-Phospho-D-ribosyl)-ATP + H2O <=> Phosphoribosyl-AMP + Diphosphate (R04035, EC 3.6.1.31). Catalysed by phosphoribosyl-ATP pyrophosphohydrolase: AX767_05455.
3) Phosphoribosyl-AMP => 5-(5-Phospho-D-ribosylaminoformimino)-1-(5-phosphoribosyl)-imidazole-4-carboxamide. Phosphoribosyl-AMP + H2O <=> 5-(5-Phospho-D-ribosylaminoformimino)-1-(5-phosphoribosyl)-imidazole-4-carboxamide (R04037, EC 3.5.4.19). Catalysed by phosphoribosyl-AMP cyclohydrolase: hisI (AX767_05460).
4) 5-(5-Phospho-D-ribosylaminoformimino)-1-(5-phosphoribosyl)-imidazole-4-carboxamide <=> N-(5'-Phospho-D-1'-ribulosylformimino)-5-amino-1-(5''-phospho-D-ribosyl)-4-imidazolecarboxamide (R04640, EC 5.3.1.16). Catalysed by phosphoribosylformimino-5-aminoimidazole carboxamide ribotide isomerase: AX767_05475.
5) N-(5'-Phospho-D-1'-ribulosylformimino)-5-amino-1-(5''-phospho-D-ribosyl)-4-imidazolecarboxamide => D-erythro-1-(Imidazol-4-yl)glycerol 3-phosphate. N-(5'-Phospho-D-1'-ribulosylformimino)-5-amino-1-(5''-phospho-D-ribosyl)-4-imidazolecarboxamide + L-Glutamine <=> D-erythro-1-(Imidazol-4-yl)glycerol 3-phosphate + 1-(5'-Phosphoribosyl)-5-amino-4-imidazolecarboxamide + L-Glutamate (R04558, EC 4.3.2.10). Catalysed by imidazole glycerol-phosphate synthase subunit HisF: AX767_05465; imidazole glycerol-phosphate synthase subunit HisH: hisH (AX767_05480).
6) D-erythro-1-(Imidazol-4-yl)glycerol 3-phosphate => 3-(Imidazol-4-yl)-2-oxopropyl phosphate. D-erythro-1-(Imidazol-4-yl)glycerol 3-phosphate <=> 3-(Imidazol-4-yl)-2-oxopropyl phosphate + H2O (R03457, EC 4.2.1.19). Catalysed by imidazoleglycerol-phosphate dehydratase: AX767_05485.
7) 3-(Imidazol-4-yl)-2-oxopropyl phosphate => L-Histidinol phosphate. L-Histidinol phosphate + 2-Oxoglutarate <=> 3-(Imidazol-4-yl)-2-oxopropyl phosphate + L-Glutamate (R03243, EC 2.6.1.9). Catalysed by histidinol-phosphate aminotransferase: AX767_05490, AX767_15550, AX767_18615.
8) L-Histidinol phosphate => L-Histidinol. L-Histidinol phosphate + H2O <=> L-Histidinol + Orthophosphate (R03013, EC 3.1.3.15). Catalysed by histidinol-phosphatase: AX767_06295.
9) L-Histidinol => L-Histidinal. L-Histidinol + NAD+ <=> L-Histidinal + NADH + H+ (R03012, EC 1.1.1.23). Catalysed by histidinol dehydrogenase: AX767_05510.
10) L-Histidinal => L-Histidine. L-Histidinal + H2O + NAD+ <=> L-Histidine + NADH + H+ (R01163, EC 1.1.1.23). Catalysed by histidinol dehydrogenase: AX767_05510.

[Tryptophan biosynthesis, chorismate => tryptophan (module M00023, complete in this genome)]
1) Chorismate => Anthranilate. Chorismate + Ammonia <=> Anthranilate + Pyruvate + H2O (R00985, EC 4.1.3.27). Catalysed by anthranilate synthase component I: AX767_12680; anthranilate synthase component II: AX767_12690. Alternatively: Chorismate + L-Glutamine <=> Anthranilate + Pyruvate + L-Glutamate (R00986, EC 4.1.3.27). Catalysed by anthranilate synthase component I: AX767_12680; anthranilate synthase component II: AX767_12690.
2) Anthranilate => N-(5-Phospho-D-ribosyl)anthranilate. N-(5-Phospho-D-ribosyl)anthranilate + Diphosphate <=> Anthranilate + 5-Phospho-alpha-D-ribose 1-diphosphate (R01073, EC 2.4.2.18). Catalysed by anthranilate phosphoribosyltransferase: trpD (AX767_12700).
3) N-(5-Phospho-D-ribosyl)anthranilate <=> 1-(2-Carboxyphenylamino)-1-deoxy-D-ribulose 5-phosphate (R03509, EC 5.3.1.24). Catalysed by phosphoribosylanthranilate isomerase: AX767_15205.
4) 1-(2-Carboxyphenylamino)-1-deoxy-D-ribulose 5-phosphate => Indoleglycerol phosphate. 1-(2-Carboxyphenylamino)-1-deoxy-D-ribulose 5-phosphate <=> Indoleglycerol phosphate + CO2 + H2O (R03508, EC 4.1.1.48). Catalysed by indole-3-glycerol phosphate synthase: trpC (AX767_12705).
5) Indoleglycerol phosphate => L-Tryptophan. L-Serine + Indoleglycerol phosphate <=> L-Tryptophan + D-Glyceraldehyde 3-phosphate + H2O (R02722, EC 4.2.1.20). Catalysed by tryptophan synthase alpha chain: AX767_15195; tryptophan synthase beta chain: AX767_15200.

[Ornithine biosynthesis, glutamate => ornithine (module M00028, complete in this genome)]
1) L-Glutamate => N-Acetyl-L-glutamate. Acetyl-CoA + L-Glutamate <=> CoA + N-Acetyl-L-glutamate (R00259, EC 2.3.1.1). Catalysed by glutamate N-acetyltransferase / amino-acid N-acetyltransferase: argJ (AX767_05305); amino-acid N-acetyltransferase: AX767_19395; N-acetylglutamate synthase: AX767_10405.
2) N-Acetyl-L-glutamate => N-Acetyl-L-glutamate 5-phosphate. ATP + N-Acetyl-L-glutamate <=> ADP + N-Acetyl-L-glutamate 5-phosphate (R02649, EC 2.7.2.8). Catalysed by acetylglutamate kinase: AX767_07390.
3) N-Acetyl-L-glutamate 5-phosphate => N-Acetyl-L-glutamate 5-semialdehyde. N-Acetyl-L-glutamate 5-semialdehyde + Orthophosphate + NADP+ <=> N-Acetyl-L-glutamate 5-phosphate + NADPH + H+ (R03443, EC 1.2.1.38). Catalysed by N-acetyl-gamma-glutamyl-phosphate reductase: AX767_11060.
4) N-Acetyl-L-glutamate 5-semialdehyde => N-Acetylornithine. N-Acetylornithine + 2-Oxoglutarate <=> N-Acetyl-L-glutamate 5-semialdehyde + L-Glutamate (R02283, EC 2.6.1.11). Catalysed by acetylornithine/N-succinyldiaminopimelate aminotransferase: AX767_15425.
5) N-Acetylornithine => L-Ornithine. N-Acetylornithine + H2O <=> Acetate + L-Ornithine (R00669, EC 3.5.1.16). Catalysed by acetylornithine deacetylase: AX767_07595. Alternatively: N-Acetylornithine + L-Glutamate <=> L-Ornithine + N-Acetyl-L-glutamate (R02282, EC 2.3.1.35). Catalysed by glutamate N-acetyltransferase / amino-acid N-acetyltransferase: argJ.

[Glycolysis, core module involving three-carbon compounds (module M00002, complete in this genome)]
1) Glycerone phosphate <=> D-Glyceraldehyde 3-phosphate. D-Glyceraldehyde 3-phosphate <=> Glycerone phosphate (R01015, EC 5.3.1.1). Catalysed by triosephosphate isomerase (TIM): AX767_02470, AX767_03665.
2) D-Glyceraldehyde 3-phosphate <=> 3-Phospho-D-glyceroyl phosphate. D-Glyceraldehyde 3-phosphate + Orthophosphate + NAD+ <=> 3-Phospho-D-glyceroyl phosphate + NADH + H+ (R01061, EC 1.2.1.12). Catalysed by glyceraldehyde 3-phosphate dehydrogenase (phosphorylating): AX767_10770.
3) 3-Phospho-D-glyceroyl phosphate <=> 3-Phospho-D-glycerate. ATP + 3-Phospho-D-glycerate <=> ADP + 3-Phospho-D-glyceroyl phosphate (R01512, EC 2.7.2.3). Catalysed by phosphoglycerate kinase: AX767_11385.
4) 3-Phospho-D-glycerate <=> 2-Phospho-D-glycerate. 2-Phospho-D-glycerate <=> 3-Phospho-D-glycerate (R01518, EC 5.4.2.11). Catalysed by 2,3-bisphosphoglycerate-dependent phosphoglycerate mutase: gpmA (AX767_04990), AX767_06355; 2,3-bisphosphoglycerate-dependent phosphoglycerate mutase: AX767_06645, AX767_14105.
5) 2-Phospho-D-glycerate <=> Phosphoenolpyruvate. 2-Phospho-D-glycerate <=> Phosphoenolpyruvate + H2O (R00658, EC 4.2.1.11). Catalysed by enolase 1/2/3: eno (AX767_02155).
6) Phosphoenolpyruvate => Pyruvate. ATP + Pyruvate <=> ADP + Phosphoenolpyruvate (R00200, EC 2.7.1.40). Catalysed by pyruvate kinase: AX767_11395.

[Threonine biosynthesis, aspartate => homoserine => threonine (module M00018, complete in this genome)]
1) L-Aspartate => 4-Phospho-L-aspartate. Reaction R00480 (AX767_18150), as in step 1 of module M00016.
2) 4-Phospho-L-aspartate => L-Aspartate 4-semialdehyde. Reaction R02291 (AX767_15220), as in step 2 of module M00016.
3) L-Aspartate 4-semialdehyde => L-Homoserine. L-Homoserine + NAD+ <=> L-Aspartate 4-semialdehyde + NADH + H+ (R01773, EC 1.1.1.3). Catalysed by homoserine dehydrogenase: AX767_17015. Alternatively: L-Homoserine + NADP+ <=> L-Aspartate 4-semialdehyde + NADPH + H+ (R01775, EC 1.1.1.3). Catalysed by homoserine dehydrogenase: AX767_17015.
4) L-Homoserine => O-Phospho-L-homoserine. ATP + L-Homoserine <=> ADP + O-Phospho-L-homoserine (R01771, EC 2.7.1.39). Catalysed by homoserine kinase type II: AX767_15615.
5) O-Phospho-L-homoserine => L-Threonine. O-Phospho-L-homoserine + H2O <=> L-Threonine + Orthophosphate (R01466, EC 4.2.3.1). Catalysed by threonine synthase: AX767_17020.

[Pentose phosphate pathway, non-oxidative phase, fructose-6P => ribose-5P (module M00007, complete in this genome)]
1) D-Fructose 6-phosphate + D-Glyceraldehyde 3-phosphate <=> D-Erythrose 4-phosphate + D-Xylulose 5-phosphate (R01067, EC 2.2.1.1). Catalysed by transketolase: AX767_10765.
2) D-Erythrose 4-phosphate + D-Fructose 6-phosphate <=> Sedoheptulose 7-phosphate + D-Glyceraldehyde 3-phosphate. Sedoheptulose 7-phosphate + D-Glyceraldehyde 3-phosphate <=> D-Erythrose 4-phosphate + D-Fructose 6-phosphate (R08575, EC 2.2.1.2). Catalysed by transaldolase: AX767_03770, AX767_05825.
3) Sedoheptulose 7-phosphate + D-Glyceraldehyde 3-phosphate <=> D-Ribose 5-phosphate + D-Xylulose 5-phosphate (R01641, EC 2.2.1.1). Catalysed by transketolase: AX767_10765.
4) D-Xylulose 5-phosphate <=> D-Ribulose 5-phosphate. D-Ribulose 5-phosphate <=> D-Xylulose 5-phosphate (R01529, EC 5.1.3.1). Catalysed by ribulose-phosphate 3-epimerase: AX767_12415.
5) D-Ribulose 5-phosphate <=> D-Ribose 5-phosphate. D-Ribose 5-phosphate <=> D-Ribulose 5-phosphate (R01056, EC 5.3.1.6). Catalysed by ribose 5-phosphate isomerase A: AX767_00910; ribose 5-phosphate isomerase B: AX767_03670.

[Serine biosynthesis, glycerate-3P => serine (module M00020, complete in this genome)]
1) 3-Phospho-D-glycerate <=> 3-Phosphonooxypyruvate. 3-Phospho-D-glycerate + NAD+ <=> 3-Phosphonooxypyruvate + NADH + H+ (R01513, EC 1.1.1.95). Catalysed by D-3-phosphoglycerate dehydrogenase / 2-oxoglutarate reductase: AX767_05120, AX767_18990.
2) 3-Phosphonooxypyruvate <=> O-Phospho-L-serine. O-Phospho-L-serine + 2-Oxoglutarate <=> 3-Phosphonooxypyruvate + L-Glutamate (R04173, EC 2.6.1.52). Catalysed by phosphoserine aminotransferase: AX767_15995.
3) O-Phospho-L-serine => L-Serine. O-Phospho-L-serine + H2O <=> L-Serine + Orthophosphate (R00582, EC 3.1.3.3). Catalysed by phosphoserine phosphatase: AX767_18720.

[Phenylalanine biosynthesis, chorismate => phenylpyruvate => phenylalanine (module M00024, complete in this genome)]
1) Chorismate <=> Prephenate (R01715, EC 5.4.99.5). Catalysed by chorismate mutase / prephenate dehydratase: AX767_15990.
2) Prephenate => Phenylpyruvate. Prephenate <=> Phenylpyruvate + H2O + CO2 (R01373, EC 4.2.1.51). Catalysed by chorismate mutase / prephenate dehydratase: AX767_15990.
3) Phenylpyruvate => L-Phenylalanine. L-Phenylalanine + 2-Oxoglutarate <=> Phenylpyruvate + L-Glutamate (R00694, EC 2.6.1.57, 2.6.1.9). Catalysed by histidinol-phosphate aminotransferase: AX767_05490, AX767_15550, AX767_18615; aromatic-amino-acid transaminase: AX767_00995.

[Tyrosine biosynthesis, chorismate => HPP => tyrosine (module M00025, complete in this genome)]
1) Chorismate => Prephenate. Reaction R01715 (AX767_15990), as in step 1 of module M00024.
2) Prephenate => 3-(4-Hydroxyphenyl)pyruvate. Prephenate + NAD+ <=> 3-(4-Hydroxyphenyl)pyruvate + CO2 + NADH + H+ (R01728, EC 1.3.1.12). Catalysed by prephenate dehydrogenase: AX767_15985.
3) 3-(4-Hydroxyphenyl)pyruvate => L-Tyrosine. L-Tyrosine + 2-Oxoglutarate <=> 3-(4-Hydroxyphenyl)pyruvate + L-Glutamate (R00734, EC 2.6.1.57, 2.6.1.9). Catalysed by histidinol-phosphate aminotransferase: AX767_05490, AX767_15550, AX767_18615; aromatic-amino-acid transaminase: AX767_00995.

[Proline biosynthesis, glutamate => proline (module M00015, complete in this genome)]
1) L-Glutamate => L-Glutamyl 5-phosphate. ATP + L-Glutamate <=> ADP + L-Glutamyl 5-phosphate (R00239, EC 2.7.2.11). Catalysed by glutamate 5-kinase: AX767_05220.
2) L-Glutamyl 5-phosphate => L-Glutamate 5-semialdehyde. L-Glutamate 5-semialdehyde + Orthophosphate + NADP+ <=> L-Glutamyl 5-phosphate + NADPH + H+ (R03313, EC 1.2.1.41). Catalysed by glutamate-5-semialdehyde dehydrogenase: AX767_11900.
3) L-Glutamate 5-semialdehyde => (S)-1-Pyrroline-5-carboxylate. L-Glutamate 5-semialdehyde <=> (S)-1-Pyrroline-5-carboxylate + H2O (R03314). Non-enzymatic.
4) (S)-1-Pyrroline-5-carboxylate => L-Proline. L-Proline + NADP+ <=> (S)-1-Pyrroline-5-carboxylate + NADPH + H+ (R01251, EC 1.5.1.2). Catalysed by pyrroline-5-carboxylate reductase: AX767_08155.

[Arginine biosynthesis, ornithine => arginine (module M00844, complete in this genome)]
1) Carbamoyl phosphate + L-Ornithine => L-Citrulline. Carbamoyl phosphate + L-Ornithine <=> Orthophosphate + L-Citrulline (R01398, EC 2.1.3.3). Catalysed by ornithine carbamoyltransferase: AX767_15420.
2) L-Citrulline + L-Aspartate => N-(L-Arginino)succinate. ATP + L-Citrulline + L-Aspartate <=> AMP + Diphosphate + N-(L-Arginino)succinate (R01954, EC 6.3.4.5). Catalysed by argininosuccinate synthase: AX767_05975.
3) N-(L-Arginino)succinate => L-Arginine + Fumarate. N-(L-Arginino)succinate <=> Fumarate + L-Arginine (R01086, EC 4.3.2.1). Catalysed by argininosuccinate lyase: AX767_14875.

[Cysteine biosynthesis, serine => cysteine (module M00021, complete in this genome)]
1) L-Serine => O-Acetyl-L-serine. L-Serine + Acetyl-CoA <=> O-Acetyl-L-serine + CoA (R00586, EC 2.3.1.30). Catalysed by serine O-acetyltransferase: AX767_02585, AX767_20330.
2) O-Acetyl-L-serine + Hydrogen sulfide => L-Cysteine. O-Acetyl-L-serine + Hydrogen sulfide <=> L-Cysteine + Acetate (R00897, EC 2.5.1.47). Catalysed by cysteine synthase: AX767_07165.

[Methionine biosynthesis, aspartate => homoserine => methionine (module M00017, partly present)]
1) L-Aspartate => 4-Phospho-L-aspartate. Reaction R00480 (AX767_18150), as in step 1 of module M00016.
2) 4-Phospho-L-aspartate => L-Aspartate 4-semialdehyde. Reaction R02291 (AX767_15220), as in step 2 of module M00016.
3) L-Aspartate 4-semialdehyde => L-Homoserine. Reaction R01773 (AX767_17015), as in step 3 of module M00018. Alternatively: Reaction R01775 (AX767_17015), as in step 3 of module M00018.
4) L-Homoserine => O-Succinyl-L-homoserine. Succinyl-CoA + L-Homoserine <=> CoA + O-Succinyl-L-homoserine (R01777, EC 2.3.1.46). Catalysed by homoserine O-acetyltransferase/O-succinyltransferase: metX (AX767_10620).
5) O-Succinyl-L-homoserine => L-Cystathionine. Reaction R03260. No gene is listed for this step.
6) From the product of step 3: L-Homoserine => O-Phospho-L-homoserine. Reaction R01771 (AX767_15615), as in step 4 of module M00018.
7) O-Phospho-L-homoserine => L-Cystathionine. Reaction R13363. No gene is listed for this step.
8) L-Cystathionine => L-Homocysteine. L-Cystathionine + H2O <=> L-Homocysteine + Ammonia + Pyruvate (R01286, EC 4.4.1.13). Catalysed by cysteine-S-conjugate beta-lyase: AX767_00680, AX767_01590.
9) L-Homocysteine => L-Methionine. 5-Methyltetrahydrofolate + L-Homocysteine <=> Tetrahydrofolate + L-Methionine (R00946, EC 2.1.1.13). Catalysed by 5-methyltetrahydrofolate--homocysteine methyltransferase: AX767_09915. Alternatively: 5-Methyltetrahydropteroyltri-L-glutamate + L-Homocysteine <=> Tetrahydropteroyltri-L-glutamate + L-Methionine (R04405, EC 2.1.1.14). Catalysed by 5-methyltetrahydropteroyltriglutamate--homocysteine methyltransferase: AX767_17350.

[Shikimate pathway, phosphoenolpyruvate + erythrose-4P => chorismate (module M00022, partly present)]
1) Phosphoenolpyruvate + D-Erythrose 4-phosphate => 2-Dehydro-3-deoxy-D-arabino-heptonate 7-phosphate. Phosphoenolpyruvate + D-Erythrose 4-phosphate + H2O <=> 2-Dehydro-3-deoxy-D-arabino-heptonate 7-phosphate + Orthophosphate (R01826, EC 2.5.1.54). Catalysed by 3-deoxy-7-phosphoheptulonate synthase: AX767_06810.
2) 2-Dehydro-3-deoxy-D-arabino-heptonate 7-phosphate => 3-Dehydroquinate. 2-Dehydro-3-deoxy-D-arabino-heptonate 7-phosphate <=> 3-Dehydroquinate + Orthophosphate (R03083, EC 4.2.3.4). Catalysed by 3-dehydroquinate synthase: AX767_05605.
3) 3-Dehydroquinate => 3-Dehydroshikimate. 3-Dehydroquinate <=> 3-Dehydroshikimate + H2O (R03084, EC 4.2.1.10). Catalysed by 3-dehydroquinate dehydratase II: AX767_16290.
4) 3-Dehydroshikimate => Shikimate. Shikimate + NADP+ <=> 3-Dehydroshikimate + NADPH + H+ (R02413, EC 1.1.1.25). Catalysed by shikimate dehydrogenase: aroE (AX767_06855).
5) Shikimate => Shikimate 3-phosphate. ATP + Shikimate <=> ADP + Shikimate 3-phosphate (R02412, EC 2.7.1.71). Catalysed by shikimate kinase: AX767_05610.
6) Shikimate 3-phosphate => 5-O-(1-Carboxyvinyl)-3-phosphoshikimate. Reaction R03460. No gene is listed for this step.
7) 5-O-(1-Carboxyvinyl)-3-phosphoshikimate => Chorismate. Reaction R01714. No gene is listed for this step.

[Citrate cycle, first carbon oxidation, oxaloacetate => 2-oxoglutarate (module M00010, partly present)]
1) Oxaloacetate + Acetyl-CoA => Citrate. Reaction R00351. No gene is listed for this step.
2) Citrate => Isocitrate. Citrate <=> cis-Aconitate + H2O (R01325, EC 4.2.1.3). Catalysed by aconitate hydratase 2 / 2-methylisocitrate dehydratase: AX767_15305. Then: Isocitrate <=> cis-Aconitate + H2O (R01900, EC 4.2.1.3). Catalysed by aconitate hydratase 2 / 2-methylisocitrate dehydratase: AX767_15305. Alternatively: Citrate <=> Isocitrate (R01324, EC 4.2.1.3). Catalysed by aconitate hydratase 2 / 2-methylisocitrate dehydratase: AX767_15305.
3) Isocitrate => 2-Oxoglutarate. Isocitrate + NADP+ <=> Oxalosuccinate + NADPH + H+ (R01899, EC 1.1.1.42). Catalysed by isocitrate dehydrogenase: AX767_13860, AX767_19075. Then: Oxalosuccinate <=> 2-Oxoglutarate + CO2 (R00268, EC 1.1.1.42). Catalysed by isocitrate dehydrogenase: AX767_13860, AX767_19075. Alternatively: Isocitrate + NADP+ <=> 2-Oxoglutarate + CO2 + NADPH + H+ (R00267, EC 1.1.1.42). Catalysed by isocitrate dehydrogenase: AX767_13860, AX767_19075. Alternatively: Isocitrate + NAD+ <=> 2-Oxoglutarate + CO2 + NADH + H+ (R00709, EC 1.1.1.41). Catalysed by isocitrate dehydrogenase (NAD+): AX767_04895.

[Isoleucine biosynthesis, pyruvate => 2-oxobutanoate (module M00535, partly present)]
1) Pyruvate => (R)-2-Methylmalate. Reaction R07399. No gene is listed for this step.
2) (R)-2-Methylmalate => 2-Methylmaleate. (R)-2-Methylmalate <=> 2-Methylmaleate + H2O (R03896, EC 4.2.1.35). Catalysed by 3-isopropylmalate/(R)-2-methylmalate dehydratase large subunit: AX767_01690, AX767_15235; 3-isopropylmalate/(R)-2-methylmalate dehydratase small subunit: AX767_01695, AX767_15230.
3) 2-Methylmaleate => D-erythro-3-Methylmalate. 2-Methylmaleate + H2O <=> D-erythro-3-Methylmalate (R03898, EC 4.2.1.35). Catalysed by 3-isopropylmalate/(R)-2-methylmalate dehydratase large subunit: AX767_01690, AX767_15235; 3-isopropylmalate/(R)-2-methylmalate dehydratase small subunit: AX767_01695, AX767_15230.
4) D-erythro-3-Methylmalate => 2-Oxobutanoate. 2-Oxobutanoate + CO2 + NADH + H+ <=> D-erythro-3-Methylmalate + NAD+ (R00994, EC 1.1.1.85). Catalysed by 3-isopropylmalate dehydrogenase: AX767_15225.

[Further reactions]
N-Acetyl-L-citrulline => L-Citrulline. N-Acetyl-L-citrulline + H2O <=> Acetate + L-Citrulline (R09107, EC 3.5.1.16). Catalysed by acetylornithine deacetylase: AX767_07595.
L-Threonine => 2-Oxobutanoate. L-Threonine <=> 2-Oxobutanoate + Ammonia (R00996, EC 4.3.1.19). Catalysed by threonine dehydratase: AX767_04660, AX767_05905, AX767_09985, AX767_13040.
L-Methionine => S-Adenosyl-L-methionine. Orthophosphate + Diphosphate + S-Adenosyl-L-methionine <=> ATP + L-Methionine + H2O (R00177, EC 2.5.1.6). Catalysed by S-adenosylmethionine synthetase: AX767_05705.
S-Adenosyl-L-homocysteine => S-Ribosyl-L-homocysteine. S-Adenosyl-L-homocysteine + H2O <=> S-Ribosyl-L-homocysteine + Adenine (R00194, EC 3.2.2.9). Catalysed by adenosylhomocysteine nucleosidase: AX767_11755.
L-Arginine => L-Ornithine + Urea. L-Arginine + H2O <=> L-Ornithine + Urea (R00551, EC 3.5.3.1). Catalysed by arginase: AX767_08420.
D-Fructose 6-phosphate <=> D-Fructose 1,6-bisphosphate. ATP + D-Fructose 6-phosphate <=> ADP + D-Fructose 1,6-bisphosphate (R00756, EC 2.7.1.11). Catalysed by ATP-dependent phosphofructokinase / diphosphate-dependent phosphofructokinase: AX767_11965.
D-Fructose 1,6-bisphosphate <=> D-Glyceraldehyde 3-phosphate. D-Fructose 1,6-bisphosphate <=> Glycerone phosphate + D-Glyceraldehyde 3-phosphate (R01068, EC 4.1.2.13). Catalysed by fructose-bisphosphate aldolase, class I: AX767_03675, AX767_11405.
Prephenate => L-Arogenate. Oxaloacetate + L-Arogenate <=> L-Aspartate + Prephenate (R01731, EC 2.6.1.57). Catalysed by aromatic-amino-acid transaminase: AX767_00995.
L-Arogenate => L-Phenylalanine. L-Arogenate <=> L-Phenylalanine + H2O + CO2 (R00691, EC 4.2.1.51). Catalysed by chorismate mutase / prephenate dehydratase: AX767_15990.
D-Ribose 5-phosphate => 5-Phospho-alpha-D-ribose 1-diphosphate. ATP + D-Ribose 5-phosphate <=> AMP + 5-Phospho-alpha-D-ribose 1-diphosphate (R01049, EC 2.7.6.1). Catalysed by ribose-phosphate pyrophosphokinase: AX767_14180.
3-Methyl-2-oxobutanoic acid => alpha-Isopropylmalate. alpha-Isopropylmalate + CoA <=> Acetyl-CoA + 3-Methyl-2-oxobutanoic acid + H2O (R01213, EC 2.3.3.13). Catalysed by 2-isopropylmalate synthase: AX767_20625, AX767_20630.
alpha-Isopropylmalate => (2R,3S)-3-Isopropylmalate. (2R,3S)-3-Isopropylmalate <=> alpha-Isopropylmalate (R10170, EC 4.2.1.33). Catalysed by 3-isopropylmalate/(R)-2-methylmalate dehydratase large subunit: AX767_01690, AX767_15235; 3-isopropylmalate/(R)-2-methylmalate dehydratase small subunit: AX767_01695, AX767_15230.
(2R,3S)-3-Isopropylmalate => 4-Methyl-2-oxopentanoate. (2R,3S)-3-Isopropylmalate + NAD+ <=> 4-Methyl-2-oxopentanoate + CO2 + NADH + H+ (R10052, EC 1.1.1.85). Catalysed by 3-isopropylmalate dehydrogenase: AX767_15225.
L-Glutamate => L-Glutamine. ATP + L-Glutamate + Ammonia <=> ADP + Orthophosphate + L-Glutamine (R00253, EC 6.3.1.2). Catalysed by glutamine synthetase: glnA (AX767_16070).
L-Glutamine => L-Glutamate. 2 L-Glutamate + NADP+ <=> L-Glutamine + 2-Oxoglutarate + NADPH + H+ (R00114, EC 1.4.1.13). Catalysed by glutamate synthase (NADPH) large chain: AX767_05575; glutamate synthase (NADPH) small chain: gltD (AX767_05570).
L-Threonine <=> Glycine. L-Threonine <=> Glycine + Acetaldehyde (R00751, EC 4.1.2.48). Catalysed by threonine aldolase: AX767_12695.
Glycine <=> L-Serine. 5,10-Methylenetetrahydrofolate + Glycine + H2O <=> Tetrahydrofolate + L-Serine (R00945, EC 2.1.2.1). Catalysed by glycine hydroxymethyltransferase: glyA (AX767_18085).
L-Serine => Pyruvate. L-Serine <=> Pyruvate + Ammonia (R00220, EC 4.3.1.19). Catalysed by threonine dehydratase: AX767_04660, AX767_05905, AX767_09985, AX767_13040.
2-Oxoglutarate <=> L-Glutamate. L-Alanine + 2-Oxoglutarate <=> Pyruvate + L-Glutamate (R00258, EC 2.6.1.2). Catalysed by alanine-synthesizing transaminase: AX767_17005.
(S)-1-Pyrroline-5-carboxylate => L-Proline. L-Proline + NAD+ <=> (S)-1-Pyrroline-5-carboxylate + NADH + H+ (R01248, EC 1.5.1.2). Catalysed by pyrroline-5-carboxylate reductase: AX767_08155.
O-Phospho-L-serine => L-Cysteine. O-Phospho-L-serine + Hydrogen sulfide <=> L-Cysteine + Orthophosphate (R07274, EC 2.5.1.47). Catalysed by cysteine synthase: AX767_07165.
L-Phenylalanine => L-Tyrosine. Tetrahydrobiopterin + L-Phenylalanine + Oxygen <=> Dihydrobiopterin + L-Tyrosine + H2O (R01795, EC 1.14.16.1). Catalysed by phenylalanine-4-hydroxylase: AX767_16695.
O-Acetyl-L-serine => S-Sulfo-L-cysteine. O-Acetyl-L-serine + Thiosulfate <=> S-Sulfo-L-cysteine + Acetate (R03132, EC 2.5.1.144). Catalysed by S-sulfo-L-cysteine synthase (O-acetyl-L-serine-dependent): AX767_14710.
L-Histidinol => L-Histidine. L-Histidinol + 2 NAD+ + H2O <=> L-Histidine + 2 NADH + 2 H+ (R01158, EC 1.1.1.23). Catalysed by histidinol dehydrogenase: AX767_05510.
L-Leucine <=> 4-Methyl-2-oxopentanoate. L-Leucine + 2-Oxoglutarate <=> 4-Methyl-2-oxopentanoate + L-Glutamate (R01090, EC 2.6.1.42). Catalysed by branched-chain amino acid aminotransferase: AX767_09400.

[Modules complete in this genome]
Valine/isoleucine biosynthesis, pyruvate => valine / 2-oxobutanoate => isoleucine (M00019)
Serine biosynthesis, glycerate-3P => serine (M00020)
Cysteine biosynthesis, serine => cysteine (M00021)
Tryptophan biosynthesis, chorismate => tryptophan (M00023)
Phenylalanine biosynthesis, chorismate => phenylpyruvate => phenylalanine (M00024)
Tyrosine biosynthesis, chorismate => HPP => tyrosine (M00025)
Histidine biosynthesis, PRPP => histidine (M00026)
Ornithine biosynthesis, glutamate => ornithine (M00028)
Glycolysis, core module involving three-carbon compounds (M00002)
PRPP biosynthesis, ribose-5P => PRPP (M00005)
Pentose phosphate pathway, non-oxidative phase, fructose-6P => ribose-5P (M00007)
Proline biosynthesis, glutamate => proline (M00015)
Lysine biosynthesis, succinyl-DAP pathway, aspartate => lysine (M00016)
Threonine biosynthesis, aspartate => homoserine => threonine (M00018)
Isoleucine biosynthesis, threonine => 2-oxobutanoate => isoleucine (M00570)
Leucine biosynthesis, 2-oxoisovalerate => 2-oxoisocaproate (M00432)
Arginine biosynthesis, ornithine => arginine (M00844)
